Porphyrin and chlorophyll metabolism in an organism or community that the file does not name
Subsystem of Erysipelatoclostridium_2 (cgj-tang/MAMBO_MCMC_run), a genome-scale metabolic model of an organism or community that the file does not name. It holds 18 reactions and 10 genes.
The model file names no subsystems; reactions are grouped by the subsystem or pathway that their identifiers have in BiGG, VMH, KEGG or MetaCyc, so a group may be only a fragment of its pathway.

1. 5-Aminolevulinate hydro-lyase(adding 5-aminolevulinate and (rxn00029_c0), EC 4.2.1.24
   2 5-Aminolevulinate => 2 H2O + H+ + Porphobilinogen  (cytosol_0)
   Genes: kb|g.1526.peg.2498

2. Porphobilinogen ammonia-lyase (polymerizing) (rxn00060_c0), EC 2.5.1.61, 4.3.1.8
   H2O + 4 Porphobilinogen => 4 NH3 + Hydroxymethylbilane  (cytosol_0)
   Genes: kb|g.1526.peg.2766

3. Hydroxymethylbilane hydro-lyase(cyclizing) (rxn02264_c0), EC 4.2.1.75
   Hydroxymethylbilane <=> H2O + UroporphyrinogenIII  (cytosol_0)
   Genes: kb|g.1526.peg.2937

4. S-Adenosyl-L-methionine:uroporphyrin-III C-methyltransferase (rxn02287_c0), EC 2.1.1.107
   2 S-Adenosyl-L-methionine + UroporphyrinogenIII <=> 2 S-Adenosyl-homocysteine + 2 H+ + Precorrin 2  (cytosol_0)
   Genes: kb|g.1526.peg.2937

5. S-Adenosyl-L-methionine:uroporphyrin-III C-methyltransferase (rxn02774_c0), EC 1.3.1.76
   NAD + Precorrin 2 <=> NADH + H+ + Sirohydrochlorin  (cytosol_0)
   Genes: (kb|g.1526.peg.2937) or (kb|g.1526.peg.2301)

6. S-Adenosyl-L-methionine:uroporphyrin-III C-methyltransferase (rxn02056_c0), EC 4.99.1.4
   Sirohydrochlorin + Fe2+ => 2 H+ + Siroheme  (cytosol_0)
   Genes: unknown gene

7. cob(I)alamin adenosyltransferase (rxn08194_c0), EC 2.5.1.17
   ATP + Cbl <=> Calomide + Triphosphate  (cytosol_0)
   Genes: kb|g.1526.peg.786

8. ATP:cobinamide Cobeta-adenosyltransferase (rxn05029_c0), EC 2.5.1.17
   ATP + Cobinamide <=> Triphosphate + Adenosyl cobinamide  (cytosol_0)
   Genes: kb|g.1526.peg.786

9. ATP:cob(I)yrinic acid-a,c-diamide Cobeta-adenosyltransferase (rxn03535_c0), EC 2.5.1.17
   ATP + Cob(I)yrinate diamide <=> Triphosphate + Adenosyl cobyrinate diamide  (cytosol_0)
   Genes: kb|g.1526.peg.786

10. Adenosyl cobinamide kinase (rxn03536_c0), EC 2.7.1.156
   ATP + Adenosyl cobinamide => ADP + H+ + Adenosyl cobinamide phosphate  (cytosol_0)
   Genes: unknown gene

11. Adenosyl cobinamide phosphate guanyltransferase (rxn03537_c0), EC 2.7.7.62
   GTP + H+ + Adenosyl cobinamide phosphate => PPi + Adenosylcobinamide-GDP  (cytosol_0)
   Genes: unknown gene

12. Adenosylcobalamin 5'-phosphate synthase (rxn03538_c0), EC 2.7.8.26
   alpha-Ribazole + Adenosylcobinamide-GDP => GMP + Calomide  (cytosol_0)
   Genes: unknown gene

13. (S)-4-Amino-5-oxopentanoate 4,5-aminomutase (rxn01629_c0), EC 5.4.3.8
   5-Aminolevulinate <=> L-Glutamate1-semialdehyde  (cytosol_0)
   Genes: kb|g.1526.peg.2723

14. L-glutamate-semialdehyde: NADP+ (rxn06591_c0), EC 1.2.1.70
   NADPH + H+ + L-Glutamyl-tRNA-Glu <=> NADP + L-Glutamate1-semialdehyde + tRNA-Glu  (cytosol_0)
   Genes: kb|g.1526.peg.2121

15. L-Glutamate:tRNA(Glu) ligase (AMP-forming) (rxn06937_c0), EC 6.1.1.17, 6.1.1.24
   ATP + L-Glutamate + H+ + tRNA-Glu => PPi + AMP + L-Glutamyl-tRNA-Glu  (cytosol_0)
   Genes: (kb|g.1526.peg.517) or (kb|g.1526.peg.462)

16. Fe(II):oxygen oxidoreductase (rxn00056_c0), EC 1.16.3.1
   O2 + 4 H+ + 4 Fe2+ <=> 2 H2O + 4 fe3  (cytosol_0)
   Genes: kb|g.1526.peg.2255

17. Nicotinate-nucleotide:dimethylbenzimidazole (rxn02897_c0), EC 2.4.2.21
   Nicotinate ribonucleotide + Dimethylbenzimidazole => H+ + Niacin + alpha-Ribazole 5'-phosphate  (cytosol_0)
   Genes: unknown gene

18. alpha-ribazole 5-phosphate phosphatase (rxn03150_c0), EC 3.1.3.73
   H2O + alpha-Ribazole 5'-phosphate => Phosphate + H+ + alpha-Ribazole  (cytosol_0)
   Genes: unknown gene

Genes: kb|g.1526.peg.2498, kb|g.1526.peg.786, kb|g.1526.peg.2937, kb|g.1526.peg.2301, kb|g.1526.peg.2723, kb|g.1526.peg.2255, kb|g.1526.peg.2766, kb|g.1526.peg.2121, kb|g.1526.peg.517, kb|g.1526.peg.462